# Nitrogen metabolism - Prochlorococcus marinus subsp. pastoris CCMP1986
KEGG pathway pmm00910
Organism: Prochlorococcus marinus subsp. pastoris CCMP1986 (Prokaryotes > Bacteria > Cyanobacteriota > Prochlorococcus)
Genes are placed on KEGG's reference pathway by orthology. The organism may not use every step.
Class: Metabolism > Energy metabolism

The biological process of the nitrogen cycle is a complex interplay among different microorganisms catalyzing different reactions, where nitrogen is found in various oxidation states ranging from +5 in nitrate to -3 in ammonia. The core nitrogen cycle involves four reduction pathways and two oxidation pathways. Nitrogen fixation is the process of reducing atmospheric molecular nitrogen to ammonia, a biologically useful reduced form incorporated into amino acids and other vital compounds. The ability of fixing atmospheric nitrogen by the nitrogenase enzyme complex is present in restricted prokaryotes (diazotrophs). The other reduction pathways are assimilatory nitrate reduction and dissimilatory nitrate reduction both for conversion to ammonia, and denitrification. Denitrification is a respiration in which nitrate or nitrite is reduced as a terminal electron acceptor under low oxygen or anoxic conditions, producing gaseous nitrogen compounds (N2, NO and N2O) to the atmosphere. The two oxidation pathways are nitrification and anaerobic ammonium oxidation (anammox). Nitrification is the oxidation of ammonia (NH3) with oxygen into nitrite followed by the oxidation of nitrite into nitrate. The first step is performed by ammonia-oxidizing microorganisms (e.g., Nitrosomonas and Nitrosococcus) and the second step by nitrite-oxidizing microorganisms (e.g., Nitrobacter). Anammox is a biochemical process of oxidizing ammonium (NH4+) into dinitrogen gas (N2) using nitrite as an electron acceptor. It occurs in the anammoxosome, a membrane bound compartment inside the cytoplasm, of anammox bacteria (e.g., Planctomycetes).

Reactions:
- Ammonia => L-Glutamine. ATP + L-Glutamate + Ammonia <=> ADP + Orthophosphate + L-Glutamine (R00253, EC 6.3.1.2). Catalysed by glutamine synthetase: glnA (PMM0920).
- L-Glutamine => L-Glutamate. 2 L-Glutamate + 2 Oxidized ferredoxin <=> L-Glutamine + 2-Oxoglutarate + 2 Reduced ferredoxin + 2 H+ (R00021, EC 1.4.7.1). Catalysed by glutamate synthase (ferredoxin): glsF (PMM1512).
- CO2 => HCO3-. HCO3- + H+ <=> CO2 + H2O (R10092, EC 4.2.1.1). Catalysed by carbonic anhydrase: csoS3 (PMM0553).
- HCO3- + Cyanate => Carbamate. Cyanate + H+ + HCO3- <=> CO2 + Carbamate (R03546, EC 4.2.1.104). Catalysed by cyanate lyase: cynS (PMM0373).

Other genes on the map:
- PMM0370: putative cyanate ABC transporter, substrate binding protein [K15576]
- PMM0371: putative cyanate ABC transporter [K15577]
- PMM0372: putative cyanate ABC transporter [K15578; EC 7.3.2.4]
